One subsystem of SRR9220099.asm1 (Gibbons-Lab/2021_microbiome_course_data), a genome-scale metabolic model of an organism or community that the file does not name: 23 reactions and 32 genes.
The model file names no subsystems; reactions are grouped by the subsystem or pathway that their identifiers have in BiGG, VMH, KEGG or MetaCyc, so a group may be only a fragment of its pathway.

1. L 3 aminoisobutyrate transaminase
   L-Alanine + (S)-Methylmalonate semialdehyde <-> L-3-Amino-isobutanoate + Pyruvate  (cytosol)
   Genes: k141_20_3

2. 2-aceto-2-hydroxybutanoate synthase, EC 2.2.1.6
   2-Oxobutanoate + H+ + Pyruvate -> (S)-2-Aceto-2-hydroxybutanoate + CO2  (cytosol)
   Genes: k141_174_143 or k141_174_144 or k141_176_20 or k141_86_5 or (k141_174_143 and k141_174_144) or (k141_174_144 and k141_176_20) or (k141_174_144 and k141_48_55) or (k141_174_144 and k141_86_5) or (k141_86_5 and k141_86_6) or (k141_97_76 and k141_97_77)

3. Ketol-acid reductoisomerase (2-Acetolactate), EC 1.1.1.86
   (S)-2-Aceto-2-hydroxybutanoate + H+ + NADPH <-> (R)-2,3-Dihydroxy-3-methylpentanoate + NADP+  (cytosol)
   Genes: k141_86_11

4. Dihydroxy-acid dehydratase (2,3-dihydroxy-3-methylpentanoate), EC 4.2.1.9
   (R)-2,3-Dihydroxy-3-methylpentanoate -> (S)-3-Methyl-2-oxopentanoate + H2O  (cytosol)
   Genes: k141_217_55 or k141_86_8

5. Isoleucine transaminase, EC 2.6.1.42
   2-Oxoglutarate + L-Isoleucine <-> (S)-3-Methyl-2-oxopentanoate + L-Glutamate  (cytosol)
   Genes: k141_61_45 or k141_86_7

6. Leucine transaminase, EC 2.6.1.42, 2.6.1.6, 2.6.1.67
   2-Oxoglutarate + L-Leucine <-> 4-Methyl-2-oxopentanoate + L-Glutamate  (cytosol)
   Genes: k141_61_45 or k141_86_7

7. Leucine transaminase (irreversible), EC 2.6.1.42, 2.6.1.6, 2.6.1.67
   4-Methyl-2-oxopentanoate + L-Glutamate -> 2-Oxoglutarate + L-Leucine  (cytosol)
   Genes: k141_208_70 or k141_86_7

8. Valine transaminase, EC 2.6.1.42, 2.6.1.6
   2-Oxoglutarate + L-Valine <-> 3-Methyl-2-oxobutanoate + L-Glutamate  (cytosol)
   Genes: k141_61_45 or k141_86_7

9. 2-isopropylmalate synthase, EC 2.3.3.13
   3-Methyl-2-oxobutanoate + Acetyl-CoA + H2O -> 3-Carboxy-3-hydroxy-4-methylpentanoate + CoA + H+  (cytosol)
   Genes: k141_174_141

10. 2-isopropylmalate hydratase, EC 4.2.1.33
   2-Isopropylmaleate + H2O <-> 3-Carboxy-3-hydroxy-4-methylpentanoate  (cytosol)
   Genes: k141_174_138 or k141_174_139 or (k141_174_138 and k141_174_139)

11. Valine-pyruvate aminotransferase, EC 2.6.1.66
   3-Methyl-2-oxobutanoate + L-Alanine <-> Pyruvate + L-Valine  (cytosol)
   Genes: k141_18_14

12. Acetolactate synthase, EC 2.2.1.6
   H+ + 2 Pyruvate -> (S)-2-Acetolactate + CO2  (cytosol)
   Genes: k141_174_143 or k141_174_144 or k141_176_20 or k141_86_5 or k141_86_9 or (k141_174_143 and k141_174_144) or (k141_174_144 and k141_48_55) or (k141_174_144 and k141_86_5) or (k141_86_5 and k141_86_6) or (k141_97_76 and k141_97_77)

13. Ketol-acid reductoisomerase (2,3-dihydroxy-3-methylbutanoate), EC 1.1.1.383, 1.1.1.86
   (R)-2,3-Dihydroxy-3-methylbutanoate + NADP+ <-> (S)-2-Acetolactate + H+ + NADPH  (cytosol)
   Genes: k141_86_11

14. 3-hydroxyisobutyryl-CoA hydrolase, EC 3.1.2.4
   (S)-3-Hydroxyisobutyryl-CoA + H2O -> 3-Hydroxy-2-methylpropanoate + CoA + H+  (cytosol)
   Genes: k141_98_64

15. Dihydroxy-acid dehydratase (2,3-dihydroxy-3-methylbutanoate), EC 4.2.1.9
   (R)-2,3-Dihydroxy-3-methylbutanoate -> 3-Methyl-2-oxobutanoate + H2O  (cytosol)
   Genes: k141_217_55 or k141_86_8

16. IBHH
   2 methylbutyraldehyde + NADH <-> H+ + Isobutanol + NAD+  (cytosol)
   Genes: k141_18_32 or k141_205_45

17. 3-isopropylmalate dehydrogenase, EC 1.1.1.85
   3-Carboxy-2-hydroxy-4-methylpentanoate + NAD+ -> 3-Carboxy-4-methyl-2-oxopentanoate + H+ + NADH  (cytosol)
   Genes: k141_174_140 or k141_217_4 or k141_61_5

18. 2-Oxo-4-methyl-3-carboxypentanoate decarboxylation, EC 1.1.1.85
   3-Carboxy-4-methyl-2-oxopentanoate + H+ -> 4-Methyl-2-oxopentanoate + CO2  (cytosol)
   Genes: k141_174_140 or k141_61_5 (can also be spontaneous)

19. 3-isopropylmalate dehydratase, EC 4.2.1.33
   3-Carboxy-2-hydroxy-4-methylpentanoate <-> 2-Isopropylmaleate + H2O  (cytosol)
   Genes: k141_174_138 or k141_174_139 or (k141_174_138 and k141_174_139)

20. Isovaleryl CoA synthetase
   3-Methylbutanoic acid + ATP + CoA -> AMP + Isovaleryl-CoA + Diphosphate  (cytosol)
   Genes: k141_175_96

21. Methylmalonate semialdehyde dehydrogenase, EC 1.2.1.27
   2-Methyl-3-oxopropanoate + CoA + NAD+ -> CO2 + NADH + Propanoyl-CoA  (cytosol)
   Genes: k141_21_33 or k141_27_60

22. L-threonine deaminase, EC 4.3.1.19
   L-Threonine -> 2-Oxobutanoate + Ammonium  (cytosol)
   Genes: k141_113_48 or k141_174_143 or k141_174_144 or k141_217_18 or k141_223_55 or k141_86_9

23. Isoleucine biosynthesi step i
   2-Oxobutanoate + Hydroxy ethyl Thiamin diphosphate -> (S)-2-Aceto-2-hydroxybutanoate + Thiamine diphosphate  (cytosol)
   Genes: (k141_174_143 and k141_174_144) or (k141_86_5 and k141_86_6) or (k141_97_76 and k141_97_77)

Genes: k141_20_3, k141_98_64, k141_174_143, k141_174_144, k141_176_20, k141_86_5, k141_48_55, k141_86_6, k141_97_76, k141_97_77, k141_86_9, k141_217_55, k141_86_8, k141_18_32, k141_205_45, k141_61_45, k141_86_7, k141_174_140, k141_217_4, k141_61_5, k141_174_138, k141_174_139, k141_174_141, k141_175_96, k141_86_11, k141_208_70, k141_21_33, k141_27_60, k141_113_48, k141_217_18, k141_223_55, k141_18_14

Subsystem: Valine, leucine, and isoleucine metabolism